One subsystem of BC (cumbof/muODE), a genome-scale metabolic model of an organism or community that the file does not name: 16 reactions and 3 genes.

- 2-Oxoglutarate + L-Aspartate ⇌ L-Glutamate + Oxaloacetate in the cytosol. L-Aspartate:2-oxoglutarate aminotransferase (EC 2.6.1.1, 2.6.1.57, 2.6.1.27), encoded by CP022412_2_170 or CP022412_2_2498.
- 2-Oxoglutarate + L-Tryptophan ⇌ L-Glutamate + Indolepyruvate in the cytosol. L-Tryptophan:2-oxoglutarate aminotransferase (EC 2.6.1.1, 2.6.1.57, 2.6.1.27), encoded by CP022412_2_170 or CP022412_2_2498.
- 2-Oxoglutarate + L-Phenylalanine ⇌ L-Glutamate + Phenylpyruvate in the cytosol. L-Phenylalanine:2-oxoglutarate aminotransferase (EC 2.6.1.1, 2.6.1.57, 2.6.1.27), encoded by CP022412_2_170 or CP022412_2_2498.
- 2-Oxoglutarate + L-Tyrosine ⇌ L-Glutamate + p-hydroxyphenylpyruvate in the cytosol. L-Tyrosine:2-oxoglutarate aminotransferase (EC 2.6.1.1, 2.6.1.57, 2.6.1.27), encoded by CP022412_2_170 or CP022412_2_2498.
- 2-Oxoglutarate + L-Cysteine ⇌ L-Glutamate + Mercaptopyruvate in the cytosol. L-Cysteine:2-oxoglutarate aminotransferase (EC 2.6.1.1, 2.6.1.57, 2.6.1.27), encoded by CP022412_2_170 or CP022412_2_2498.
- 2-Oxoglutarate + L-Cysteate ⇌ L-Glutamate + 3-Sulfopyruvate in the cytosol. L-Cysteate:2-oxoglutarate aminotransferase (EC 2.6.1.1, 2.6.1.57, 2.6.1.27), encoded by CP022412_2_170 or CP022412_2_2498.
- 2-Oxoglutarate + 3-Sulfinoalanine ⇌ L-Glutamate + 3-Sulfinopyruvate in the cytosol. 3-Sulfino-L-alanine:2-oxoglutarate aminotransferase (EC 2.6.1.1, 2.6.1.57, 2.6.1.27), encoded by CP022412_2_170 or CP022412_2_2498.
- 2-Oxoglutarate + 5-Hydroxy-L-tryptophan ⇌ L-Glutamate + 5-Hydroxyindolepyruvate in the cytosol. 5-Hydroxy-L-tryptophan:2-oxoglutarate aminotransferase (EC 2.6.1.1, 2.6.1.57, 2.6.1.27), encoded by CP022412_2_170 or CP022412_2_2498.
- 2-Oxoglutarate + (2S,4R)-2-amino-4-hydroxypentanedioate ⇌ L-Glutamate + (2R)-2-hydroxy-4-oxopentanedioate in the cytosol. L-erythro-4-Hydroxyglutamate:2-oxoglutarate aminotransferase (EC 2.6.1.1, 2.6.1.57, 2.6.1.27), encoded by CP022412_2_170 or CP022412_2_2498.
- NAD + HPL ⇌ H+ + NADH + p-hydroxyphenylpyruvate in the cytosol. 4-hydroxyphenyllactate:NAD+ oxidoreductase (EC 1.1.1.110), encoded by CP022412_2_3173.
- NAD + (R)-3-(4-Hydroxyphenyl)lactate ⇌ H+ + NADH + p-hydroxyphenylpyruvate in the cytosol. (R)-3-(4-hydroxyphenyl)lactate:NAD+ 2-oxidoreductase (EC 1.1.1.110), encoded by CP022412_2_3173.
- NADP + HPL ⇌ H+ + NADPH + p-hydroxyphenylpyruvate in the cytosol. 4-Hydroxyphenyllactate:NADP+ oxidoreductase (EC 1.1.1.110), encoded by CP022412_2_3173.
- NADP + (R)-3-(4-Hydroxyphenyl)lactate ⇌ H+ + NADPH + p-hydroxyphenylpyruvate in the cytosol. (R)-3-(4-hydroxyphenyl)lactate:NADP+ 2-oxidoreductase (EC 1.1.1.110), encoded by CP022412_2_3173.
- NAD + PLCT ⇌ H+ + NADH + Phenylpyruvate in the cytosol. Phenyllactate:NAD+ oxidoreductase (EC 1.1.1.110), encoded by CP022412_2_3173.
- NADP + PLCT ⇌ H+ + NADPH + Phenylpyruvate in the cytosol. Phenyllactate:NADP+ oxidoreductase (EC 1.1.1.110), encoded by CP022412_2_3173.
- NAD + Indolelactate ⇌ H+ + NADH + Indolepyruvate in the cytosol. Indolelactate:NAD+ oxidoreductase (EC 1.1.1.110), encoded by CP022412_2_3173.

Genes: CP022412_2_170, CP022412_2_2498, CP022412_2_3173

Subsystem: L-tryptophan degradation IV (via indole-3-lactate)